Chloroalkane and chloroalkene degradation in an organism or community that the file does not name
Subsystem of Automatically generated from KEGG database (eljungqvist/eciGEL), a genome-scale metabolic model of an organism or community that the file does not name. It holds 15 reactions and 4 genes.

1. Chloroacetaldehyde:NAD+ oxidoreductase, EC 1.2.1.3
   H2O + NAD+ + Chloroacetaldehyde → NADH + 2 H+ + Chloroacetic acid  (cytosol)
   Genes: IB49_05715
   Note: Included by getKEGGModelForOrganism (using HMMs)

2. trans-3-Chloro-2-propene-1-ol:NAD+ oxidoreductase, EC 1.1.1.1
   NAD+ + trans-3-Chloro-2-propene-1-ol → NADH + H+ + trans-3-Chloroallyl aldehyde  (cytosol)
   Genes: IB49_13935
   Note: Included by getKEGGModelForOrganism (using HMMs)

3. trans-3-Chloro-2-propene-1-ol:NAD+ oxidoreductase (reversible), EC 1.1.1.1
   NADH + H+ + trans-3-Chloroallyl aldehyde → NAD+ + trans-3-Chloro-2-propene-1-ol  (cytosol)
   Genes: IB49_13935
   Note: Included by getKEGGModelForOrganism (using HMMs)

4. trans-3-Chloro-2-propene-1-ol:NAD+ oxidoreductase, EC 1.1.1.1
   NAD+ + trans-3-Chloro-2-propene-1-ol → NADH + H+ + trans-3-Chloroallyl aldehyde  (cytosol)
   Genes: IB49_13915
   Note: Included by getKEGGModelForOrganism (using HMMs)

5. trans-3-Chloro-2-propene-1-ol:NAD+ oxidoreductase (reversible), EC 1.1.1.1
   NADH + H+ + trans-3-Chloroallyl aldehyde → NAD+ + trans-3-Chloro-2-propene-1-ol  (cytosol)
   Genes: IB49_13915
   Note: Included by getKEGGModelForOrganism (using HMMs)

6. trans-3-Chloro-2-propene-1-ol:NAD+ oxidoreductase, EC 1.1.1.1
   NAD+ + trans-3-Chloro-2-propene-1-ol → NADH + H+ + trans-3-Chloroallyl aldehyde  (cytosol)
   Genes: IB49_02205
   Note: Included by getKEGGModelForOrganism (using HMMs)

7. trans-3-Chloro-2-propene-1-ol:NAD+ oxidoreductase (reversible), EC 1.1.1.1
   NADH + H+ + trans-3-Chloroallyl aldehyde → NAD+ + trans-3-Chloro-2-propene-1-ol  (cytosol)
   Genes: IB49_02205
   Note: Included by getKEGGModelForOrganism (using HMMs)

8. rxn03552, EC 1.2.1.3
   H2O + trans-3-Chloroallyl aldehyde → 2 H+ + trans-3-Chloroacrylic acid  (cytosol)
   Genes: IB49_05715
   Note: Included by getKEGGModelForOrganism (using HMMs)

9. cis-3-chloro-2-propene-1-ol:NAD+ oxidoreductase, EC 1.1.1.1
   NAD+ + cis-3-Chloro-2-propene-1-ol → NADH + H+ + cis-3-Chloroallyl aldehyde  (cytosol)
   Genes: IB49_13935
   Note: Included by getKEGGModelForOrganism (using HMMs)

10. cis-3-chloro-2-propene-1-ol:NAD+ oxidoreductase (reversible), EC 1.1.1.1
   NADH + H+ + cis-3-Chloroallyl aldehyde → NAD+ + cis-3-Chloro-2-propene-1-ol  (cytosol)
   Genes: IB49_13935
   Note: Included by getKEGGModelForOrganism (using HMMs)

11. cis-3-chloro-2-propene-1-ol:NAD+ oxidoreductase, EC 1.1.1.1
   NAD+ + cis-3-Chloro-2-propene-1-ol → NADH + H+ + cis-3-Chloroallyl aldehyde  (cytosol)
   Genes: IB49_13915
   Note: Included by getKEGGModelForOrganism (using HMMs)

12. cis-3-chloro-2-propene-1-ol:NAD+ oxidoreductase (reversible), EC 1.1.1.1
   NADH + H+ + cis-3-Chloroallyl aldehyde → NAD+ + cis-3-Chloro-2-propene-1-ol  (cytosol)
   Genes: IB49_13915
   Note: Included by getKEGGModelForOrganism (using HMMs)

13. cis-3-chloro-2-propene-1-ol:NAD+ oxidoreductase, EC 1.1.1.1
   NAD+ + cis-3-Chloro-2-propene-1-ol → NADH + H+ + cis-3-Chloroallyl aldehyde  (cytosol)
   Genes: IB49_02205
   Note: Included by getKEGGModelForOrganism (using HMMs)

14. cis-3-chloro-2-propene-1-ol:NAD+ oxidoreductase (reversible), EC 1.1.1.1
   NADH + H+ + cis-3-Chloroallyl aldehyde → NAD+ + cis-3-Chloro-2-propene-1-ol  (cytosol)
   Genes: IB49_02205
   Note: Included by getKEGGModelForOrganism (using HMMs)

15. rxn06890, EC 1.2.1.3
   H2O + cis-3-Chloroallyl aldehyde → 2 H+ + cis-3-Chloroacrylic acid  (cytosol)
   Genes: IB49_05715
   Note: Included by getKEGGModelForOrganism (using HMMs)